combine_halo_meta100_iML1515_gap_fill_with_core_biomass_without_missing_genes (Halo-GEM): genome-scale metabolic model of an organism that the file does not name

The model has 1928 reactions, 1998 metabolites and 1281 genes. Metabolites by compartment: cytosol 1853, extracellular space 145.

Subsystems (reactions, genes):
- Reactions with no subsystem: 403, 499
- Glycerophospholipid Metabolism: 158, 16
- Cofactor and Prosthetic Group Biosynthesis: 150, 130
- Cell Envelope Biosynthesis: 114, 41
- Nucleotide Salvage Pathway: 95, 58
- Alternate Carbon Metabolism: 81, 75
- Exchange and demand reactions: 47, 0
- Membrane Lipid Metabolism: 43, 20
- Arginine and Proline Metabolism: 34, 36
- Purine and Pyrimidine Biosynthesis: 24, 20
- Murein Recycling: 23, 14
- Lipopolysaccharide Biosynthesis / Recycling: 19, 18
- Tyrosine, Tryptophan, and Phenylalanine Metabolism: 18, 16
- tRNA charging: 18, 19
- Threonine and Lysine Metabolism: 15, 15
- Murein Biosynthesis: 15, 9
- Unassigned: 14, 20
- Glycine and Serine Metabolism: 14, 14
- Valine, Leucine, and Isoleucine Metabolism: 14, 12
- Oxidative Phosphorylation: 12, 14
- palmitate biosynthesis II (bacteria and plants): 12, 3
- Cysteine Metabolism: 10, 12
- Methionine Metabolism: 10, 10
- cob(II)yrinate a,c-diamide biosynthesis II (late cobalt incorporation): 10, 9
- Glycolysis/Gluconeogenesis: 9, 11
- Anaplerotic Reactions: 8, 10
- Pentose Phosphate Pathway: 8, 7
- Histidine Metabolism: 8, 8
- palmitoleate biosynthesis I (from (5Z)-dodec-5-enoate): 8, 4
- Pyruvate Metabolism: 7, 8
- Extracellular exchange: 7, 0
- Folate Metabolism: 6, 13
- Citric Acid Cycle: 6, 12
- Alanine and Aspartate Metabolism: 6, 8
- tRNA-uridine 2-thiolation (bacteria): 6, 5
- 8-amino-7-oxononanoate biosynthesis I: 6, 4
- Transport, Outer Membrane Porin: 6, 0
- Methylglyoxal Metabolism: 5, 9
- Nitrogen Metabolism: 5, 4
- Glutamate Metabolism: 5, 6
- phenylacetate degradation I (aerobic): 5, 7
- molybdenum cofactor biosynthesis: 5, 8
- (5Z)-dodecenoate biosynthesis II;(5Z)-dodecenoate biosynthesis I: 5, 5
- cis-vaccenate biosynthesis: 5, 5
- peptidoglycan maturation (meso-diaminopimelate containing): 5, 6
- Metabolite Repair: 4, 1
- L-histidine biosynthesis: 4, 2
- S-methyl-5-thio-alpha-D-ribose 1-phosphate degradation I: 4, 3
- anhydromuropeptides recycling I;anhydromuropeptides recycling II: 4, 4
- myo-inositol degradation I: 4, 4
- 4-oxopentanoate degradation: 4, 4
- L-valine degradation I: 4, 5
- Glyoxylate Metabolism: 3, 3
- L-histidine degradation III;L-histidine degradation VI;L-histidine degradation II;L-histidine degradation I: 3, 3
- prodigiosin biosynthesis: 3, 1
- L-leucine degradation I: 3, 5
- uracil degradation I (reductive): 3, 4
- oleate biosynthesis IV (anaerobic): 3, 1
- fatty acid elongation -- saturated: 3, 5
- pyruvate decarboxylation to acetyl CoA: 3, 14
- lipoate biosynthesis and incorporation (yeast): 3, 1
- queuosine biosynthesis: 3, 3
- ubiquinol-8 biosynthesis (prokaryotic);ubiquinol-8 biosynthesis (eukaryotic): 3, 3
- thymine degradation: 3, 4
- jasmonic acid biosynthesis: 3, 1
- anhydromuropeptides recycling II: 3, 3
- ectoine degradation: 3, 3
- Inorganic Ion Transport and Metabolism: 2, 2
- Transport, Inner Membrane: 2, 3
- nicotine biosynthesis;superpathway of nicotine biosynthesis;NAD de novo biosynthesis I (from aspartate): 2, 2
- methylerythritol phosphate pathway I;methylerythritol phosphate pathway II: 2, 1
- L-homocysteine biosynthesis: 2, 3
- 5-(carboxymethoxy)uridine biosynthesis: 2, 2
- curcumin degradation: 2, 1
- ppGpp biosynthesis: 2, 2
- 2-chloroacrylate degradation I: 2, 2
- 5-aminoimidazole ribonucleotide biosynthesis I;superpathway of 5-aminoimidazole ribonucleotide biosynthesis;5-aminoimidazole ribonucleotide biosynthesis II: 2, 2
- putrescine degradation II: 2, 2
- flavin biosynthesis III (fungi);flavin biosynthesis II (archaea);flavin biosynthesis I (bacteria and plants): 2, 2
- L-lysine biosynthesis I;L-lysine biosynthesis VI;L-lysine biosynthesis III;L-lysine biosynthesis II: 2, 2
- N6-L-threonylcarbamoyladenosine37-modified tRNA biosynthesis: 2, 4
- (R)- and (S)-3-hydroxybutanoate biosynthesis (engineered): 2, 1
- fatty acid salvage: 2, 2
- putrescine biosynthesis II;L-arginine degradation IV (arginine decarboxylase/agmatine deiminase pathway): 2, 3
- superpathway of pyrimidine deoxyribonucleotides de novo biosynthesis (E. coli): 2, 1
- 2-oxoisovalerate decarboxylation to isobutanoyl-CoA: 2, 3
- nicotine degradation IV;nicotine degradation II (pyrrolidine pathway): 2, 2
- lipoprotein posttranslational modification: 2, 2
- dTDP-D-olivose, dTDP-D-oliose and dTDP-D-mycarose biosynthesis: 2, 1
- phenolphthiocerol biosynthesis: 2, 1
- 4-nitrophenol degradation I: 2, 2
- pyrroloquinoline quinone biosynthesis: 2, 2
- palmitate biosynthesis II (bacteria and plants);octanoyl-[acyl-carrier protein] biosynthesis (mitochondria, yeast);palmitate biosynthesis I (animals and fungi): 2, 2
- siroheme biosynthesis;factor 430 biosynthesis;cob(II)yrinate a,c-diamide biosynthesis II (late cobalt incorporation);cob(II)yrinate a,c-diamide biosynthesis I (early cobalt insertion): 2, 2
- TCA cycle III (animals);2-oxoglutarate decarboxylation to succinyl-CoA: 2, 2
- detoxification of reactive carbonyls in chloroplasts: 2, 1
- glycine cleavage: 2, 2
- palmitate biosynthesis II (bacteria and plants);palmitate biosynthesis I (animals and fungi): 2, 1
- glutaminyl-tRNAgln biosynthesis via transamidation: 2, 3
- trans-zeatin biosynthesis: 2, 1
- N-end rule pathway I (prokaryotic): 2, 1
- N-end rule pathway II (prokaryotic): 2, 1
- pyridoxal 5'-phosphate biosynthesis I: 2, 2
- 2-hydroxypenta-2,4-dienoate degradation: 2, 2
- bisucaberin biosynthesis: 2, 1
- nicotinate degradation III: 2, 2
- L-cysteine biosynthesis VII (from S-sulfo-L-cysteine): 2, 2
- proline betaine degradation: 2, 3
- UDP-N-acetylmuramoyl-pentapeptide biosynthesis III (meso-diaminopimelate containing);UDP-N-acetylmuramoyl-pentapeptide biosynthesis I (meso-diaminopimelate containing): 2, 3
- ectoine biosynthesis: 2, 2
- type I lipoteichoic acid biosynthesis (S. aureus);cardiolipin biosynthesis II;cardiolipin biosynthesis III;phosphatidylglycerol biosynthesis I (plastidic);phosphatidylglycerol biosynthesis II (non-plastidic);cardiolipin biosynthesis I: 2, 2
- peptidoglycan biosynthesis I (meso-diaminopimelate containing): 2, 2
- lyngbyatoxin biosynthesis: 2, 1
- 10,13-epoxy-11-methyl-octadecadienoate biosynthesis: 2, 2
- arabidopyrone biosynthesis: 2, 1
- bis(guanylyl molybdenum cofactor) biosynthesis: 2, 1
- Intracellular demand: 2, 0
- tRNA Charging: 1, 1
- Biomass and maintenance functions: 1, 3
- autoinducer CAI-1 biosynthesis: 1, 1
- hydrogen sulfide biosynthesis II (mammalian): 1, 2
- ethanol degradation IV: 1, 1
- L-lactaldehyde degradation (aerobic): 1, 2
- L-tryptophan degradation XI (mammalian, via kynurenine);L-tryptophan degradation I (via anthranilate): 1, 1
- L-glutamate degradation V (via hydroxyglutarate): 1, 1
- CMP-8-amino-3,8-dideoxy-D-manno-octulosonate biosynthesis;CMP-3-deoxy-D-manno-octulosonate biosynthesis: 1, 1
- TCA cycle II (plants and fungi);TCA cycle III (animals);L-glutamine biosynthesis III: 1, 1
- crotonyl-CoA/ethylmalonyl-CoA/hydroxybutyryl-CoA cycle (engineered);propanoyl-CoA degradation II: 1, 1
- L-serine biosynthesis II;formaldehyde assimilation I (serine pathway): 1, 1
- 3,8-divinyl-chlorophyllide a biosynthesis I (aerobic, light-dependent);3,8-divinyl-chlorophyllide a biosynthesis III (aerobic, light independent);3,8-divinyl-chlorophyllide a biosynthesis II (anaerobic): 1, 1
- [2Fe-2S] iron-sulfur cluster biosynthesis: 1, 1
- methylerythritol phosphate pathway I: 1, 1
- mevalonate degradation;L-leucine degradation I;ketogenesis: 1, 1
- L-tyrosine degradation I: 1, 1
- L-methionine biosynthesis II (plants);L-methionine biosynthesis I;L-methionine biosynthesis III;S-adenosyl-L-methionine cycle I;S-adenosyl-L-methionine cycle II: 1, 1
- inosine-5'-phosphate biosynthesis III;inosine-5'-phosphate biosynthesis I: 1, 1
- L-arginine degradation XII;L-arginine degradation IX (arginine:pyruvate transaminase pathway);L-arginine degradation VIII (arginine oxidase pathway);L-arginine degradation X (arginine monooxygenase pathway): 1, 1
- glutathione-mediated detoxification II;glutathione-mediated detoxification I: 1, 2
- proline to cytochrome bo oxidase electron transfer: 1, 2
- glycerophosphodiester degradation: 1, 1
- glycolate and glyoxylate degradation I;glycolate and glyoxylate degradation III;glycolate and glyoxylate degradation II: 1, 3
- glucosylglycerol biosynthesis;CDP-diacylglycerol biosynthesis II;CDP-diacylglycerol biosynthesis III;CDP-diacylglycerol biosynthesis I: 1, 1
- cyclooctatin biosynthesis: 1, 1
- L-ornithine biosynthesis II;GABA shunt;L-glutamate biosynthesis II;L-glutamate degradation X: 1, 1
- 3,3'-thiodipropanoate degradation: 1, 1
- chitin derivatives degradation: 1, 1
- oleate beta-oxidation (thioesterase-dependent, yeast);oleate beta-oxidation: 1, 1
- 4-aminobutanoate degradation III: 1, 1
- anhydromuropeptides recycling I;anhydromuropeptides recycling II;muropeptide degradation: 1, 1
- Entner-Doudoroff pathway I;glycolysis III (from glucose);gluconeogenesis I;glycerol degradation to butanol;glycolysis I (from glucose 6-phosphate);sucrose biosynthesis I (from photosynthesis);Bifidobacterium shunt;heterolactic fermentation;glycolysis II (from fructose 6-phosphate);superpathway of glucose and xylose degradation;gluconeogenesis III;formaldehyde assimilation III (dihydroxyacetone cycle);glycolysis IV (plant cytosol): 1, 2
- D-altritol and galactitol degradation: 1, 1
- felinine and 3-methyl-3-sulfanylbutan-1-ol biosynthesis;glutathione-mediated detoxification I;L-methionine biosynthesis II (plants);L-methionine biosynthesis I;D-serine degradation;L-tryptophan degradation II (via pyruvate);purine nucleobases degradation II (anaerobic);L-cysteine degradation II;glycine betaine degradation I;L-serine degradation: 1, 1
- L-cysteine biosynthesis III (from L-homocysteine);L-methionine degradation II;hypoglycin biosynthesis;L-threonine degradation I;L-isoleucine biosynthesis I (from threonine): 1, 1
- sucrose degradation I (sucrose phosphotransferase);sucrose degradation VII (sucrose 3-dehydrogenase);sucrose degradation III (sucrose invertase);heterolactic fermentation;sucrose degradation II (sucrose synthase);sucrose degradation IV (sucrose phosphorylase);mannitol cycle;D-sorbitol degradation I: 1, 1
- monoacylglycerol metabolism (yeast): 1, 1
- reductive acetyl coenzyme A pathway I (homoacetogenic bacteria);carbon tetrachloride degradation II: 1, 1
- ADP-L-glycero-beta-D-manno-heptose biosynthesis: 1, 1
- sulfide oxidation IV (metazoa);sulfide oxidation III (persulfide dioxygenase);sulfur oxidation I (aerobic): 1, 1
- tetramethylpyrazine degradation: 1, 1
- L-arginine biosynthesis IV (archaebacteria): 1, 1
- D-threitol degradation: 1, 1
- tRNA-uridine 2-thiolation (thermophilic bacteria);tRNA-uridine 2-thiolation (bacteria);tRNA-uridine 2-thiolation (yeast mitochondria);tRNA-uridine 2-thiolation (mammalian mitochondria);tRNA-uridine 2-thiolation (cytoplasmic);molybdenum cofactor biosynthesis;thiazole biosynthesis I (facultative anaerobic bacteria);thiazole biosynthesis II (aerobic bacteria);L-alanine biosynthesis III: 1, 1
- biotin biosynthesis from 8-amino-7-oxononanoate II: 1, 1
- pyruvate fermentation to butanol I: 1, 1
- guanylyl molybdenum cofactor biosynthesis: 1, 1
- acrylate degradation: 1, 3
- type I lipoteichoic acid biosynthesis (S. aureus);phosphatidate metabolism, as a signaling molecule: 1, 1
- superpathway of pyrimidine deoxyribonucleotides de novo biosynthesis (E. coli);pyrimidine deoxyribonucleotides de novo biosynthesis II: 1, 1
- 4-chlorocatechol degradation;chlorosalicylate degradation: 1, 1
- xylitol degradation: 1, 1
- thiazole biosynthesis I (facultative anaerobic bacteria): 1, 1
- cardenolide biosynthesis: 1, 1
- choline degradation I;glycine betaine biosynthesis I (Gram-negative bacteria): 1, 2
- cannabinoid biosynthesis: 1, 2
- type I lipoteichoic acid biosynthesis (S. aureus);CDP-diacylglycerol biosynthesis II;CDP-diacylglycerol biosynthesis III;CDP-diacylglycerol biosynthesis I: 1, 1
- CDP-4-dehydro-3,6-dideoxy-D-glucose biosynthesis: 1, 1
- (8E,10E)-dodeca-8,10-dienol biosynthesis: 1, 1
- L-proline degradation;ethylene biosynthesis II (microbes);L-arginine degradation I (arginase pathway): 1, 2
- cardiolipin biosynthesis I: 1, 2
- 3-dehydroquinate biosynthesis II (archaea);L-methionine biosynthesis IV (archaea);L-lysine biosynthesis I;grixazone biosynthesis;L-lysine biosynthesis VI;L-lysine biosynthesis III;L-lysine biosynthesis II;norspermidine biosynthesis;spermidine biosynthesis II;L-homoserine biosynthesis;ectoine biosynthesis: 1, 1
- L-tryptophan degradation to 2-amino-3-carboxymuconate semialdehyde;3-hydroxy-4-methyl-anthranilate biosynthesis II;3-hydroxy-4-methyl-anthranilate biosynthesis I;L-tryptophan degradation XI (mammalian, via kynurenine);L-tryptophan degradation I (via anthranilate): 1, 1
- adenosine nucleotides degradation III: 1, 1
- putrescine degradation IV;putrescine degradation V;putrescine degradation I: 1, 1
- 2-amino-3-carboxymuconate semialdehyde degradation to 2-hydroxypentadienoate;2-amino-3-carboxymuconate semialdehyde degradation to glutaryl-CoA;2-nitrobenzoate degradation I: 1, 1
- staphyloxanthin biosynthesis: 1, 1
- L-alanine degradation IV: 1, 1
- fatty acid beta-oxidation I: 1, 1
- TCA cycle V (2-oxoglutarate:ferredoxin oxidoreductase);methylaspartate cycle;TCA cycle II (plants and fungi);TCA cycle I (prokaryotic);TCA cycle III (animals);partial TCA cycle (obligate autotrophs);TCA cycle VII (acetate-producers);TCA cycle IV (2-oxoglutarate decarboxylase);reductive TCA cycle II;reductive TCA cycle I;ethylene biosynthesis V (engineered);glyoxylate cycle;L-glutamine biosynthesis III;mixed acid fermentation;TCA cycle VIII (helicobacter): 1, 2
- acyl carrier protein activation;acyl carrier protein metabolism: 1, 1
- L-arginine biosynthesis III (via N-acetyl-L-citrulline);L-arginine biosynthesis II (acetyl cycle);L-ornithine biosynthesis I: 1, 1
- isopropanol biosynthesis (engineered): 1, 1
- 8-amino-7-oxononanoate biosynthesis III: 1, 1
- terminal olefins biosynthesis II: 1, 1
- 3-hydroxypropanoate/4-hydroxybutanate cycle: 1, 1
- (5Z)-dodecenoate biosynthesis I;palmitate biosynthesis II (bacteria and plants);palmitate biosynthesis I (animals and fungi): 1, 2
- CDP-diacylglycerol biosynthesis III: 1, 1
- palmitate biosynthesis II (bacteria and plants);octanoyl-[acyl-carrier protein] biosynthesis (mitochondria, yeast): 1, 1
- S-methyl-5-thio-alpha-D-ribose 1-phosphate degradation I;S-methyl-5-thio-alpha-D-ribose 1-phosphate degradation II: 1, 1
- nicotine degradation II (pyrrolidine pathway): 1, 2
- nicotine degradation I (pyridine pathway);S-methyl-5-thio-alpha-D-ribose 1-phosphate degradation I: 1, 1
- 5-oxo-L-proline metabolism;gamma-glutamyl cycle: 1, 3
- S-methyl-5'-thioadenosine degradation I: 1, 1
- phenazine-1-carboxylate biosynthesis: 1, 1
- adenosine deoxyribonucleotides de novo biosynthesis II: 1, 1
- triclosan resistance: 1, 1
- di-trans,poly-cis-undecaprenyl phosphate biosynthesis: 1, 1
- superpathway of (Kdo)2-lipid A biosynthesis: 1, 1
- 3-hydroxypropanoate cycle: 1, 1
- aminopropanol phosphate biosynthesis I: 1, 1
- 2,2'-dihydroxybiphenyl degradation;2-amino-3-carboxymuconate semialdehyde degradation to 2-hydroxypentadienoate;2-aminophenol degradation;2-nitrobenzoate degradation I;2,3-dihydroxybenzoate degradation;4-amino-3-hydroxybenzoate degradation;catechol degradation to 2-hydroxypentadienoate II;protocatechuate degradation III (para-cleavage pathway);3-chlorocatechol degradation III (meta pathway);orthanilate degradation: 1, 1
- clavulanate biosynthesis: 1, 1
- plastoquinol-9 biosynthesis I;vitamin E biosynthesis (tocopherols);L-tyrosine degradation I: 1, 1
- 4-hydroxyphenylacetate degradation: 1, 1
- NADH repair: 1, 1
- 2-amino-3-carboxymuconate semialdehyde degradation to 2-hydroxypentadienoate;2-aminophenol degradation;2-amino-3-carboxymuconate semialdehyde degradation to glutaryl-CoA: 1, 1
- androstenedione degradation: 1, 2
- urate conversion to allantoin I;urate conversion to allantoin III;urate conversion to allantoin II: 1, 1
- phthiocerol biosynthesis: 1, 1
- N-acetyl-D-galactosamine degradation;D-galactosamine and N-acetyl-D-galactosamine degradation: 1, 1
- palmitoleate biosynthesis I (from (5Z)-dodec-5-enoate);palmitoleate biosynthesis II (plants and bacteria): 1, 1
- myo-inositol biosynthesis: 1, 1
- 5,6-dimethylbenzimidazole biosynthesis I (aerobic): 1, 1
- cob(II)yrinate a,c-diamide biosynthesis I (early cobalt insertion): 1, 1
- chitin degradation III (Serratia);chitin degradation II (Vibrio): 1, 1
- thiazole biosynthesis II (aerobic bacteria): 1, 1
- biotin-carboxyl carrier protein assembly;candicidin biosynthesis;fatty acid biosynthesis initiation I;glyoxylate assimilation;3-hydroxypropanoate cycle;3-hydroxypropanoate/4-hydroxybutanate cycle: 1, 2
- methylthiopropanoate degradation I (cleavage): 1, 2
- thiosulfate oxidation I (to tetrathionate): 1, 1
- fatty acid beta-oxidation V (unsaturated, odd number, di-isomerase-dependent): 1, 1
- aerobic respiration I (cytochrome c);aerobic respiration II (cytochrome c) (yeast);arsenite oxidation I (respiratory): 1, 3
- guanosine deoxyribonucleotides de novo biosynthesis II: 1, 1
- assimilatory sulfate reduction II: 1, 1
- detoxification of reactive carbonyls in chloroplasts;traumatin and (Z)-3-hexen-1-yl acetate biosynthesis: 1, 1
- D-xylose degradation III;D-xylose degradation V;D-xylose degradation IV: 1, 1
- sulfoquinovosyl diacylglycerol biosynthesis: 1, 1
- Fe(II) oxidation: 1, 3
- tetrathionate reduction I (to thiosulfate): 1, 1
- gondoate biosynthesis (anaerobic): 1, 1
- glycine biosynthesis II;glycine cleavage: 1, 1
- mannosylglycerate biosynthesis I: 1, 1
- hydrogen production VI;hydrogen production VIII;L-glutamate degradation VII (to butanoate);superpathway of fermentation (Chlamydomonas reinhardtii);hydrogen production III: 1, 1
- biotin-carboxyl carrier protein assembly;glyoxylate assimilation;3-hydroxypropanoate cycle;3-hydroxypropanoate/4-hydroxybutanate cycle: 1, 1
- L-lysine degradation X;L-lysine degradation IV: 1, 1
- L-lysine degradation II (L-pipecolate pathway);L-pipecolate biosynthesis;L-lysine degradation V: 1, 1
- L-lysine degradation V: 1, 1
- 4-nitrophenol degradation II: 1, 1
- triacylglycerol degradation: 1, 1
- methanofuran biosynthesis: 1, 1
- propanoyl-CoA degradation II;acrylate degradation;beta-alanine biosynthesis II: 1, 1
- ethylmalonyl-CoA pathway;acetyl-CoA fermentation to butanoate II: 1, 1
- chorismate biosynthesis from 3-dehydroquinate;gallate biosynthesis;quinate degradation II;quinate degradation I: 1, 1
- D-xylose degradation III;D-xylose degradation V;D-galactarate degradation II;D-glucarate degradation II;D-glucuronate degradation II;D-galacturonate degradation II;D-arabinose degradation III;trans-4-hydroxy-L-proline degradation II: 1, 1
- pyruvate fermentation to acetone;L-lysine fermentation to acetate and butanoate: 1, 1
- lipoate biosynthesis and incorporation I: 1, 1
- putrescine degradation V: 1, 3
- biotin biosynthesis from 8-amino-7-oxononanoate II;biotin biosynthesis from 8-amino-7-oxononanoate I: 1, 1
- phosphatidylcholine biosynthesis VI: 1, 1
- 2-oxoglutarate decarboxylation to succinyl-CoA: 1, 2
- streptomycin biosynthesis;CDP-4-dehydro-3,6-dideoxy-D-glucose biosynthesis: 1, 1
- GDP-mannose biosynthesis;L-ascorbate biosynthesis I (L-galactose pathway): 1, 1
- acetan biosynthesis;xanthan biosynthesis: 1, 1
- L-threonine degradation V;2-oxobutanoate degradation I: 1, 1
- L-isoleucine biosynthesis II: 1, 1
- oleate biosynthesis IV (anaerobic);palmitate biosynthesis II (bacteria and plants);palmitate biosynthesis I (animals and fungi): 1, 1
- D-sorbitol degradation I: 1, 1
- 2-aminoethylphosphonate degradation II;2-aminoethylphosphonate degradation I: 1, 1
- gliotoxin biosynthesis: 1, 2
- salinosporamide A biosynthesis: 1, 1
- plastoquinol-9 biosynthesis II;ubiquinol-9 biosynthesis (prokaryotic);ubiquinol-9 biosynthesis (eukaryotic): 1, 1
- phytate degradation I: 1, 2
- 4-aminobutanoate degradation IV;L-glutamate degradation IV: 1, 1
- tRNA charging;tetrapyrrole biosynthesis I (from glutamate): 1, 1
- L-selenocysteine biosynthesis II (archaea and eukaryotes);L-selenocysteine biosynthesis I (bacteria): 1, 1
- pyrimidine deoxyribonucleotides biosynthesis from CTP;pyrimidine deoxyribonucleotides de novo biosynthesis IV;pyrimidine deoxyribonucleotides de novo biosynthesis I;pyrimidine deoxyribonucleotides de novo biosynthesis III;superpathway of pyrimidine deoxyribonucleotides de novo biosynthesis (E. coli): 1, 1
- glyoxylate assimilation;3-hydroxypropanoate cycle;3-hydroxypropanoate/4-hydroxybutanate cycle;propanoyl-CoA degradation II;beta-alanine biosynthesis II: 1, 1
- adenosylcobinamide-GDP biosynthesis from cobyrinate a,c-diamide;superpathway of adenosylcobalamin salvage from cobinamide II;adenosylcobinamideGDP salvage from cobinamide II: 1, 1
- ethylmalonyl-CoA pathway;(R)- and (S)-3-hydroxybutanoate biosynthesis (engineered);polyhydroxybutanoate biosynthesis;acetyl-CoA fermentation to butanoate II: 1, 2
- NAD salvage pathway III (to nicotinamide riboside);pyridine nucleotide cycling (plants): 1, 1
- L-lysine biosynthesis V: 1, 1
- biotin-carboxyl carrier protein assembly: 1, 1
- limonene degradation III (to perillate): 1, 8
- anhydromuropeptides recycling I;UDP-N-acetyl-D-glucosamine biosynthesis I: 1, 1
- cis-zeatin biosynthesis: 1, 1
- L-asparagine biosynthesis III (tRNA-dependent): 1, 2
- formaldehyde oxidation II (glutathione-dependent): 1, 1
- nitrate reduction VIIIb (dissimilatory);NADH to cytochrome bo oxidase electron transfer II;NADH to cytochrome bd oxidase electron transfer II;aerobic respiration II (cytochrome c) (yeast);NAD/NADP-NADH/NADPH mitochondrial interconversion (yeast): 1, 1
- glycerol-3-phosphate to cytochrome bo oxidase electron transfer;D-lactate to cytochrome bo oxidase electron transfer;pyruvate to cytochrome bo oxidase electron transfer;NADH to cytochrome bo oxidase electron transfer II;NADH to cytochrome bo oxidase electron transfer I;proline to cytochrome bo oxidase electron transfer;succinate to cytochrome bo oxidase electron transfer: 1, 3
- syringate degradation;gallate degradation II;methylgallate degradation;protocatechuate degradation I (meta-cleavage pathway): 1, 1
- TCA cycle V (2-oxoglutarate:ferredoxin oxidoreductase);methylaspartate cycle;TCA cycle I (prokaryotic);partial TCA cycle (obligate autotrophs);TCA cycle VII (acetate-producers);TCA cycle IV (2-oxoglutarate decarboxylase);reductive TCA cycle I;NAD/NADP-NADH/NADPH cytosolic interconversion (yeast);ethylene biosynthesis V (engineered);L-glutamine biosynthesis III;mixed acid fermentation;TCA cycle VIII (helicobacter): 1, 1
- phenylacetate degradation I (aerobic);benzoyl-CoA degradation I (aerobic): 1, 1
- L-homomethionine biosynthesis: 1, 1
- tetrapyrrole biosynthesis I (from glutamate): 1, 1
- L-lysine degradation II (L-pipecolate pathway);L-lysine biosynthesis IV;L-lysine degradation V;L-lysine biosynthesis V;L-lysine degradation XI (mammalian): 1, 4
- Bifidobacterium shunt;Calvin-Benson-Bassham cycle;Rubisco shunt;pentose phosphate pathway (non-oxidative branch);formaldehyde assimilation III (dihydroxyacetone cycle);formaldehyde assimilation II (assimilatory RuMP Cycle);pentose phosphate pathway (partial): 1, 1
- fructose degradation: 1, 1
- aerobic respiration I (cytochrome c);aerobic respiration III (alternative oxidase pathway);Fe(II) oxidation;NADH to cytochrome bo oxidase electron transfer I;NADH to cytochrome bd oxidase electron transfer I;NAD/NADH phosphorylation and dephosphorylation: 1, 2
- butanol and isobutanol biosynthesis (engineered): 1, 1
- 4-nitrophenol degradation II;2,4,5-trichlorophenoxyacetate degradation: 1, 1
- arsenate detoxification III (mycothiol): 1, 1
- anaerobic energy metabolism (invertebrates, mitochondrial);photosynthetic 3-hydroxybutanoate biosynthesis (engineered);1-butanol autotrophic biosynthesis (engineered);superpathway of glycolysis, pyruvate dehydrogenase, TCA, and glyoxylate bypass;pyruvate fermentation to acetate V;pyruvate fermentation to acetate II: 1, 4
- L-arginine degradation IX (arginine:pyruvate transaminase pathway);L-arginine degradation VIII (arginine oxidase pathway): 1, 2
- 2-amino-3-carboxymuconate semialdehyde degradation to 2-hydroxypentadienoate;2-aminophenol degradation;2-amino-3-carboxymuconate semialdehyde degradation to glutaryl-CoA;2-nitrobenzoate degradation I: 1, 1
- L-lysine degradation XI (mammalian): 1, 1
- oxalate degradation VI;oxalate degradation III;formate oxidation to CO2;purine nucleobases degradation II (anaerobic);purine nucleobases degradation I (anaerobic): 1, 2
- Calvin-Benson-Bassham cycle: 1, 1
- adenosylcobalamin salvage from cobalamin;cobalamin salvage (eukaryotic): 1, 1
- long chain fatty acid ester synthesis (engineered): 1, 1
- 5-methylbenzimidazolyl adenosylcobamide biosynthesis from adenosylcobinamide-GDP: 1, 1
- mono-trans, poly-cis decaprenyl phosphate biosynthesis: 1, 1
- methyl ketone biosynthesis (engineered);fatty acid beta-oxidation (peroxisome, yeast);fatty acid beta-oxidation VI (peroxisome);fatty acid beta-oxidation II (peroxisome): 1, 1
- L-tryptophan degradation to 2-amino-3-carboxymuconate semialdehyde;2-nitrobenzoate degradation I;L-tryptophan degradation XII (Geobacillus);L-tryptophan degradation XI (mammalian, via kynurenine): 1, 1
- alcaligin biosynthesis;putrebactin biosynthesis: 1, 1
- tabtoxinine-beta-lactam biosynthesis: 1, 1
- UDP-N-acetylmuramoyl-pentapeptide biosynthesis III (meso-diaminopimelate containing): 1, 1
- bisucaberin biosynthesis;desferrioxamine E biosynthesis;desferrioxamine B biosynthesis: 1, 1
- UMP biosynthesis I: 1, 1
- fermentation to 2-methylbutanoate;L-isoleucine degradation I: 1, 1
- 5-oxo-L-proline metabolism: 1, 1
- UDP-N-acetyl-alpha-D-galactosaminuronate biosynthesis;UDP-2,3-diacetamido-2,3-dideoxy-alpha-D-mannuronate biosynthesis: 1, 1
- glycerol-3-phosphate to fumarate electron transfer;hydrogen to fumarate electron transfer;reductive TCA cycle II;incomplete reductive TCA cycle;reductive TCA cycle I;mixed acid fermentation;NADH to fumarate electron transfer;TCA cycle VIII (helicobacter);pyruvate fermentation to propanoate I: 1, 2
- nitrate reduction IX (dissimilatory);nitrate reduction VIII (dissimilatory);nitrate reduction III (dissimilatory): 1, 2
- glycerophosphodiester degradation;glycerol degradation I;glycerol-3-phosphate shuttle: 1, 1
- NADH to hydrogen peroxide electron transfer;NADH to trimethylamine N-oxide electron transfer;NADH to dimethyl sulfoxide electron transfer;nitrate reduction VIII (dissimilatory);NADH to fumarate electron transfer: 1, 1
- L-alanine degradation I: 1, 1
- pyruvate to cytochrome bd oxidase electron transfer;NADH to cytochrome bd oxidase electron transfer II;succinate to cytochrome bd oxidase electron transfer;NADH to cytochrome bd oxidase electron transfer I: 1, 3
- L-isoleucine degradation I: 1, 2
- gentisate degradation I;5-nitroanthranilate degradation: 1, 1
- urate conversion to allantoin III: 1, 2
- TCA cycle III (animals);aerobic respiration I (cytochrome c);aerobic respiration II (cytochrome c) (yeast);aerobic respiration III (alternative oxidase pathway);succinate to cytochrome bd oxidase electron transfer;succinate to cytochrome bo oxidase electron transfer: 1, 3
- indolmycin biosynthesis;indole-3-acetate biosynthesis I: 1, 2
- glucose and glucose-1-phosphate degradation;glucose degradation (oxidative);L-ascorbate biosynthesis VI (engineered pathway): 1, 1
- Bifidobacterium shunt;Calvin-Benson-Bassham cycle;Rubisco shunt;pentose phosphate pathway (non-oxidative branch);formaldehyde assimilation III (dihydroxyacetone cycle);formaldehyde assimilation II (assimilatory RuMP Cycle): 1, 1
- nitrate reduction VIIIb (dissimilatory): 1, 1
- glyphosate degradation II: 1, 1
- glyphosate degradation I: 1, 1
- adenosylcobinamide-GDP biosynthesis from cobyrinate a,c-diamide: 1, 1
- D-xylose degradation III;D-xylose degradation V;D-xylose degradation IV;ethylene glycol biosynthesis (engineered): 1, 1
- L-lysine degradation X;L-lysine degradation IV;L-lysine degradation III: 1, 2
- allantoin degradation to ureidoglycolate II (ammonia producing);allantoin degradation to glyoxylate II: 1, 1
- allantoin degradation to glyoxylate III;allantoin degradation to glyoxylate I: 1, 1
- urea degradation II: 1, 3
- 6-gingerol analog biosynthesis (engineered);octane oxidation: 1, 1
- 3-methylthiopropanoate biosynthesis: 1, 1
- L-lysine fermentation to acetate and butanoate: 1, 1
- propane degradation II;propane degradation I: 1, 3
- rhizobactin 1021 biosynthesis;baumannoferrin biosynthesis;ectoine degradation;norspermidine biosynthesis;pyoverdine I biosynthesis;ectoine biosynthesis: 1, 1
- 2,5-xylenol and 3,5-xylenol degradation;L-isoleucine biosynthesis II: 1, 1
- rutin degradation: 1, 1
- gluconeogenesis II (Methanobacterium thermoautotrophicum);incomplete reductive TCA cycle;gluconeogenesis III;Methanobacterium thermoautotrophicum biosynthetic metabolism: 1, 1
- L-ornithine degradation II (Stickland reaction);L-proline biosynthesis III;L-proline biosynthesis I;L-arginine degradation VI (arginase 2 pathway);L-proline biosynthesis II (from arginine): 1, 1
- 4-amino-2-methyl-5-diphosphomethylpyrimidine biosynthesis: 1, 1
- PRPP biosynthesis: 1, 1
- 3,8-divinyl-chlorophyllide a biosynthesis I (aerobic, light-dependent);3,8-divinyl-chlorophyllide a biosynthesis III (aerobic, light independent);superpathway of heme b biosynthesis from uroporphyrinogen-III;heme b biosynthesis I (aerobic): 1, 1
- 2-methylcitrate cycle II;L-isoleucine biosynthesis IV;2-methylcitrate cycle I;beta-alanine biosynthesis II: 1, 2
- acyl-CoA hydrolysis: 1, 1
- L-ornithine degradation II (Stickland reaction): 1, 1
- thiamine salvage IV (yeast);thiamine formation from pyrithiamine and oxythiamine (yeast);thiamine diphosphate biosynthesis IV (eukaryotes);thiamine salvage II: 1, 2
- purine ribonucleosides degradation: 1, 1
- galactitol degradation;lactose and galactose degradation I;N-acetyl-D-galactosamine degradation;D-galactosamine and N-acetyl-D-galactosamine degradation: 1, 1
- 2-aminoethylphosphonate degradation I: 1, 1
- dissimilatory sulfate reduction II (to thiosulfate);dissimilatory sulfate reduction I (to hydrogen sufide));assimilatory sulfate reduction III;assimilatory sulfate reduction II;sulfate activation for sulfonation;sulfite oxidation III: 1, 4
- pyruvate fermentation to butanoate: 1, 1
- C4 photosynthetic carbon assimilation cycle, PEPCK type;C4 photosynthetic carbon assimilation cycle, NADP-ME type;C4 photosynthetic carbon assimilation cycle, NAD-ME type;formaldehyde assimilation I (serine pathway);gluconeogenesis II (Methanobacterium thermoautotrophicum);partial TCA cycle (obligate autotrophs);reductive TCA cycle I;ethylene biosynthesis V (engineered);Methanobacterium thermoautotrophicum biosynthetic metabolism;CO2 fixation into oxaloacetate (anaplerotic);L-glutamine biosynthesis III;mixed acid fermentation: 1, 1
- pentachlorophenol degradation: 1, 1
- L-ornithine degradation II (Stickland reaction);L-Ndelta-acetylornithine biosynthesis;L-proline biosynthesis III;L-citrulline biosynthesis;L-ornithine biosynthesis II;L-arginine degradation I (arginase pathway);L-arginine degradation VI (arginase 2 pathway);L-proline biosynthesis II (from arginine): 1, 1
- glycine betaine degradation I;creatinine degradation I;creatinine degradation II: 1, 3
- aliphatic glucosinolate biosynthesis, side chain elongation cycle: 1, 1
- UDP-N-acetyl-D-glucosamine biosynthesis II;anhydromuropeptides recycling I;UDP-N-acetyl-D-galactosamine biosynthesis II;UDP-N-acetyl-D-glucosamine biosynthesis I: 1, 1
- Kdo8N transfer to lipid IVA: 1, 1
- streptomycin biosynthesis;myo-inositol degradation II;myo-, chiro- and scyllo-inositol degradation;myo-inositol degradation I: 1, 1
- L-ascorbate biosynthesis I (L-galactose pathway): 1, 1
- ketolysis;TCA cycle VIII (helicobacter): 1, 2
- L-methionine salvage from L-homocysteine;S-methyl-L-methionine cycle: 1, 2
- ferrichrome A biosynthesis;L-leucine degradation I: 1, 1
- 3-hydroxy-L-homotyrosine biosynthesis: 1, 2
- GDP-mannose biosynthesis;beta-(1,4)-mannan degradation;L-ascorbate biosynthesis I (L-galactose pathway);mannitol biosynthesis;1,5-anhydrofructose degradation;beta-1,4-D-mannosyl-N-acetyl-D-glucosamine degradation;D-mannose degradation;mannitol degradation II: 1, 1
- C4 photosynthetic carbon assimilation cycle, NAD-ME type;TCA cycle V (2-oxoglutarate:ferredoxin oxidoreductase);formaldehyde assimilation I (serine pathway);methylaspartate cycle;gluconeogenesis I;superpathway of glyoxylate cycle and fatty acid degradation;TCA cycle II (plants and fungi);TCA cycle I (prokaryotic);TCA cycle III (animals);anaerobic energy metabolism (invertebrates, cytosol);partial TCA cycle (obligate autotrophs);TCA cycle IV (2-oxoglutarate decarboxylase);reductive TCA cycle II;incomplete reductive TCA cycle;reductive TCA cycle I;gluconeogenesis III;glyoxylate cycle;mixed acid fermentation;pyruvate fermentation to propanoate I;L-aspartate degradation II: 1, 1
- L-lysine degradation X;L-lysine degradation I;bisucaberin biosynthesis;desferrioxamine E biosynthesis;desferrioxamine B biosynthesis;lupanine biosynthesis;aminopropylcadaverine biosynthesis: 1, 1
- tRNA-uridine 2-thiolation (yeast mitochondria): 1, 1
- N10-formyl-tetrahydrofolate biosynthesis;reductive acetyl coenzyme A pathway I (homoacetogenic bacteria);folate transformations I;folate transformations II: 1, 2
- N10-formyl-tetrahydrofolate biosynthesis;folate transformations I;folate transformations II: 1, 1
- photorespiration;N10-formyl-tetrahydrofolate biosynthesis;folate transformations I;folate transformations II: 1, 2
- L-methionine biosynthesis IV (archaea);L-methionine biosynthesis I;L-methionine biosynthesis III;N10-formyl-tetrahydrofolate biosynthesis;folate transformations I;folate transformations II;L-methionine salvage from L-homocysteine: 1, 1
- N10-formyl-tetrahydrofolate biosynthesis;tetrahydrofolate biosynthesis;folate transformations II: 1, 1
- dimethylsulfoniopropanoate degradation III (demethylation): 1, 1
- phosphopantothenate biosynthesis I: 1, 1
- lipoate biosynthesis and incorporation I;lipoate biosynthesis and incorporation III (Bacillus);lipoate biosynthesis and incorporation II: 1, 1
- Transport, Outer Membrane: 1, 0

Biomass reaction Biomass_v1: 0.000223 10-Formyltetrahydrofolate + 0.000223 3-(all-trans-octaprenyl)benzene-1,2-diol + 2.6e-05 [2Fe-2S] iron-sulfur cluster + 75.3772 ATP + 2e-06 biotin + 0.000576 coenzyme A + 0.00026 [4Fe-4S] iron-sulfur cluster + 5.5e-05 Undecaprenyl diphosphate + 0.013894 Two disacharide linked murein units, pentapeptide crosslinked tetrapeptide (A2pm->D-ala) (middle of chain) + 0.000223 FAD + 0.000223 5-10-Methylenetetrahydrofolate + 0.000447 NADP+ + 0.001831 NAD+ + 0.000223 ferroheme b + 0.000223 pyridoxal 5'-phosphate + 0.000223 riboflavin + 0.000223 S-Adenosyl-L-methionine + 0.000223 siroheme + 9.8e-05 succinyl-CoA + 0.000223 Tetrahydrofolate + 0.000223 thiamine diphosphate + 70.0288 H2O + DNA + ions + Lipids c + protein + RNA c => 75.3772 ADP + 0.773903 diphosphate + 75.3772 H+ + 75.3732 phosphate